One subsystem of Leuconostoc_mesenteroides_subsp_cremoris_ATCC_19254 (opencobra/cobratoolbox), a genome-scale metabolic model of Leuconostoc mesenteroides: 5 reactions and 5 genes.

- H+ + CoA + Hydroxymethylglutaryl-CoA <-> H2O + Acetyl-CoA + Acetoacetyl-CoA in the cytosol. Hydroxymethylglutaryl CoA synthase (EC 2.3.3.10), encoded by 586220.3.peg.529.
- ATP + (R)-mevalonate -> H+ + ADP + (R)-5-phosphonatomevalonate(3-) in the cytosol. mevalonate kinase (atp) cytosol, encoded by 586220.3.peg.229.
- ATP + (R)-5-phosphonatomevalonate(3-) -> ADP + (R)-5-Diphosphomevalonate in the cytosol. phosphomevalonate kinase, cytosol, encoded by 586220.3.peg.231.
- ATP + (R)-5-Diphosphomevalonate -> CO2 + phosphate + ADP + Isopentenyl diphosphate in the cytosol. diphosphomevalonate decarboxylase, cytosol, encoded by 586220.3.peg.230.
- Isopentenyl diphosphate <-> Dimethylallyl diphosphate in the cytosol. isopentenyl-diphosphate D-isomerase (EC 5.3.3.2), encoded by 586220.3.peg.232.

Genes: 586220.3.peg.230, 586220.3.peg.529, 586220.3.peg.232, 586220.3.peg.229, 586220.3.peg.231

Subsystem: Squalene and cholesterol synthesis